# Cell cycle - Caulobacter - Wolbachia endosymbiont of Drosophila aff. chauvacae BK-2020
KEGG pathway wedc04112
Organism: Wolbachia endosymbiont of Drosophila aff. chauvacae BK-2020 (Prokaryotes > Bacteria > Alphaproteobacteria > Wolbachia)
Derived from the reference map by orthology, which does not show that the pathway is active here.
Class: Cellular Processes > Cell growth and death

Cell cycle progression of Caulobacter crescentus is implemented by an elaborate transcriptional regulatory network. During the life cycle, Caulobacter divides asymmetrically producing two distinct cell types with specialized development programs. The sessile stalked cell immediately initiates a new round of division cycle, whereas the motile swarmer cell remains in the G1 phase for a defined interval before differentiating into the stalked cell and entering into the S phase. The division process is centered around three master regulator proteins, DnaA, GcrA, and CtrA. DnaA and GcrA together drive the synthesis of proteins needed to complete DNA replication. CtrA controls the transcription of a diverse group of genes, which are required for essential morphological, metabolic, and cell cycle events.

## Interactions and regulation (reference wiring, genes placed by orthology)
* R0F62_01000 [pleC] activates R0F62_06275 [pleD] by phosphorylation.
* dnaA induces expression of R0F62_03985 [dnaB]/R0F62_04690 [dnaB].

## Genes
* lon (R0F62_04445): endopeptidase La [K01338; EC 3.4.21.53]
* clpP (R0F62_04455): ATP-dependent Clp endopeptidase proteolytic subunit ClpP [K01358; EC 3.4.21.92]
* dnaA (R0F62_00810): chromosomal replication initiator protein DnaA [K02313]
* R0F62_03985: DnaB-like helicase C-terminal domain-containing protein [K02314; EC 5.6.2.3]
* R0F62_04690: replicative DNA helicase [K02314; EC 5.6.2.3]
* R0F62_06275: PleD family two-component system response regulator [K02488; EC 2.7.7.65]
* murG (R0F62_04480): undecaprenyldiphospho-muramoylpentapeptide beta-N-acetylglucosaminyltransferase [K02563; EC 2.4.1.227]
* ftsZ (R0F62_03830): cell division protein FtsZ [K03531]
* clpX (R0F62_04450): ATP-dependent Clp protease ATP-binding subunit ClpX [K03544]
* R0F62_04885: FtsW/RodA/SpoVE family cell cycle protein [K03588; EC 2.4.99.28]
* R0F62_00365: FtsQ-type POTRA domain-containing protein [K03589]
* ftsA (R0F62_00015): cell division protein FtsA [K03590]
* R0F62_01000: HAMP domain-containing sensor histidine kinase [K07716; EC 2.7.13.3]
* rseP (R0F62_01995): RIP metalloprotease RseP [K11749; EC 3.4.24.-]
